SRR9222438.asm1 (Gibbons-Lab/2021_microbiome_course_data): Tyrosine, Tryptophan, and Phenylalanine Metabolism
Organism: an organism or community that the file does not name
22 reactions and 29 genes.
The model file names no subsystems; reactions are grouped by the subsystem or pathway that their identifiers have in BiGG, VMH, KEGG or MetaCyc, so a group may be only a fragment of its pathway.

1. Aldehyde dehydrogenase  indole 3 acetaldehyde  NADP (ALDD20y), EC 1.2.1.5
   H2O + Indole 3 acetaldehyde + NADP+ => 2 H+ + Indole 3 acetate + NADPH  (cytosol)
   Genes: k141_18_30

2. Amidase (AMID2), EC 3.5.1.11, 3.5.1.4
   H2O + 2 Phenylacetamide => Ammonium + Phenylacetic acid  (cytosol)
   Genes: k141_37_150

3. 3-deoxy-D-arabino-heptulosonate 7-phosphate synthetase (DDPA), EC 2.5.1.54
   D-Erythrose 4-phosphate + H2O + Phosphoenolpyruvate => 2-Dehydro-3-deoxy-D-arabino-heptonate 7-phosphate + Phosphate  (cytosol)
   Genes: k141_27_67 or k141_27_68

4. 3-dehydroquinate synthase (DHQS), EC 4.2.3.4
   2-Dehydro-3-deoxy-D-arabino-heptonate 7-phosphate => 3-Dehydroquinate + Phosphate  (cytosol)
   Genes: k141_27_70

5. 3-dehydroquinate dehydratase, irreversible (DHQTi), EC 4.2.1.10
   3-Dehydroquinate => 3-Dehydroshikimate + H2O  (cytosol)
   Genes: k141_27_70 or k141_27_76 or k141_50_67

6. Shikimate dehydrogenase (SHK3Dr), EC 1.1.1.25, 1.1.1.282
   3-Dehydroshikimate + H+ + NADPH <=> NADP+ + Shikimate  (cytosol)
   Genes: k141_27_70 or k141_27_74

7. Shikimate kinase (SHKK), EC 2.7.1.71
   ATP + Shikimate => ADP + H+ + Shikimate 5-phosphate  (cytosol)
   Genes: k141_27_70 or k141_27_75

8. 3-phosphoshikimate 1-carboxyvinyltransferase (PSCVT), EC 2.5.1.19
   Phosphoenolpyruvate + Shikimate 5-phosphate <=> 5-O-(1-Carboxyvinyl)-3-phosphoshikimate + Phosphate  (cytosol)
   Genes: k141_27_70 or k141_27_71

9. Chorismate synthase (CHORS), EC 4.2.3.5
   5-O-(1-Carboxyvinyl)-3-phosphoshikimate => Chorismate + Phosphate  (cytosol)
   Genes: k141_27_72

10. Anthranilate synthase (ANS), EC 4.1.3.27
   Chorismate + L-Glutamine => Anthranilate + L-Glutamate + H+ + Pyruvate  (cytosol)
   Genes: k141_18_23 or k141_18_24 or k141_18_25 or (k141_18_23 and k141_18_25) or (k141_18_24 and k141_18_25)

11. Anthranilate phosphoribosyltransferase (ANPRT), EC 2.4.2.18
   Anthranilate + 5-Phospho-alpha-D-ribose 1-diphosphate => Diphosphate + N-(5-Phospho-D-ribosyl)anthranilate  (cytosol)
   Genes: k141_18_23 or k141_18_25

12. Phosphoribosylanthranilate isomerase (irreversible) (PRAIi), EC 5.3.1.24
   N-(5-Phospho-D-ribosyl)anthranilate => 1-(2-Carboxyphenylamino)-1-deoxy-D-ribulose 5-phosphate  (cytosol)
   Genes: k141_18_21 or k141_18_22 or k141_52_68

13. Indole-3-glycerol-phosphate synthase (IGPS), EC 4.1.1.48
   1-(2-Carboxyphenylamino)-1-deoxy-D-ribulose 5-phosphate + H+ => C'-(3-Indolyl)-glycerol 3-phosphate + CO2 + H2O  (cytosol)
   Genes: k141_18_22 or k141_18_24

14. Tryptophan synthase (indoleglycerol phosphate) (TRPS1), EC 4.2.1.20
   C'-(3-Indolyl)-glycerol 3-phosphate + L-Serine => Glyceraldehyde 3-phosphate + H2O + L-Tryptophan  (cytosol)
   Genes: k141_18_19 or k141_18_20 or (k141_18_19 and k141_18_20) or (k141_18_19 and k141_37_316) or (k141_18_19 and k141_18_20 and k141_37_316)

15. Tryptophan synthase (indoleglycerol phosphate) (TRPS3), EC 4.1.2.8, 4.2.1.20
   C'-(3-Indolyl)-glycerol 3-phosphate => Glyceraldehyde 3-phosphate + Indole  (cytosol)
   Genes: k141_18_19 or k141_18_20 or (k141_18_19 and k141_18_20)

16. Tryptophan synthase (indole) (TRPS2), EC 4.2.1.122, 4.2.1.20
   Indole + L-Serine => H2O + L-Tryptophan  (cytosol)
   Genes: k141_18_20 or k141_37_316 or (k141_18_19 and k141_18_20)

17. Phenylalanine transaminase (PHETA1), EC 2.6.1.1, 2.6.1.5, 2.6.1.57, 2.6.1.9
   2-Oxoglutarate + L-Phenylalanine <=> L-Glutamate + Phenylpyruvate  (cytosol)
   Genes: k141_43_132 or k141_43_356 or k141_43_388 or k141_45_66 or k141_52_65 or k141_52_67

18. Tyrosine transaminase (TYRTA), EC 2.6.1.1, 2.6.1.5, 2.6.1.57, 2.6.1.9
   2-Oxoglutarate + L-Tyrosine <=> 3-(4-Hydroxyphenyl)pyruvate + L-Glutamate  (cytosol)
   Genes: k141_43_132 or k141_43_356 or k141_43_388 or k141_45_66 or k141_52_65 or k141_52_67

19. Tyrosine transaminase  irreversible (TYRTAi), EC 2.6.1.1, 2.6.1.5, 2.6.1.57, 2.6.1.9
   3-(4-Hydroxyphenyl)pyruvate + L-Glutamate => 2-Oxoglutarate + L-Tyrosine  (cytosol)
   Genes: k141_43_356

20. Chorismate mutase (CHORM), EC 5.4.99.5
   Chorismate => Prephenate  (cytosol)
   Genes: k141_27_68 or k141_27_73 or k141_43_488

21. Prephenate dehydrogenase (PPND), EC 1.3.1.12
   NAD+ + Prephenate => 3-(4-Hydroxyphenyl)pyruvate + CO2 + NADH  (cytosol)
   Genes: k141_27_69

22. Prephenate dehydratase (PPNDH), EC 4.2.1.51, 4.2.1.91
   H+ + Prephenate => CO2 + H2O + Phenylpyruvate  (cytosol)
   Genes: k141_27_73